Carbon metabolism - Mycobacteroides abscessus subsp. massiliense CCUG 48898 = JCM 15300
KEGG pathway mabl01200
Organism: Mycobacteroides abscessus subsp. massiliense CCUG 48898 = JCM 15300 (Prokaryotes > Bacteria > Actinomycetota > Mycobacteroides)
Derived from the reference map by orthology, which does not show that the pathway is active here.
Class: Pathway map

Carbon metabolism is the most basic aspect of life. This map presents an overall view of central carbon metabolism, where the number of carbons is shown for each compound denoted by a circle, excluding a cofactor (CoA, CoM, THF, or THMPT) that is replaced by an asterisk. The map contains carbon utilization pathways of glycolysis (map00010), pentose phosphate pathway (map00030), and citrate cycle (map00020), and six known carbon fixation pathways (map00710 and map00720) as well as some pathways of methane metabolism (map00680). The six carbon fixation pathways are: (1) reductive pentose phosphate cycle (Calvin cycle) in plants and cyanobacteria that perform oxygenic photosynthesis, (2) reductive citrate cycle in photosynthetic green sulfur bacteria and some chemolithoautotrophs, (3) 3-hydroxypropionate bi-cycle in photosynthetic green nonsulfur bacteria, two variants of 4-hydroxybutyrate pathways in Crenarchaeota called (4) hydroxypropionate-hydroxybutyrate cycle and (5) dicarboxylate-hydroxybutyrate cycle, and (6) reductive acetyl-CoA pathway in methanogenic bacteria.

Pentose phosphate pathway (Pentose phosphate cycle) (module M00004, complete in this genome):
1. beta-D-Glucose 6-phosphate => D-Glucono-1,5-lactone 6-phosphate. beta-D-Glucose 6-phosphate + NADP+ <=> D-Glucono-1,5-lactone 6-phosphate + NADPH + H+ (R02736, EC 1.1.1.363, 1.1.1.49). Catalysed by glucose-6-phosphate 1-dehydrogenase: MMASJCM_2727. Alternatively: beta-D-Glucose 6-phosphate + NAD+ <=> D-Glucono-1,5-lactone 6-phosphate + NADH + H+ (R10907, EC 1.1.1.363). Catalysed by glucose-6-phosphate 1-dehydrogenase: MMASJCM_2727.
2. D-Glucono-1,5-lactone 6-phosphate => 6-Phospho-D-gluconate. D-Glucono-1,5-lactone 6-phosphate + H2O <=> 6-Phospho-D-gluconate (R02035, EC 3.1.1.31). Catalysed by 6-phosphogluconolactonase: MMASJCM_2729.
3. 6-Phospho-D-gluconate => D-Ribulose 5-phosphate. 6-Phospho-D-gluconate + NADP+ <=> D-Ribulose 5-phosphate + CO2 + NADPH + H+ (R01528, EC 1.1.1.44). Catalysed by 6-phosphogluconate dehydrogenase: MMASJCM_0004, MMASJCM_2353. Alternatively: 6-Phospho-D-gluconate + NAD+ <=> D-Ribulose 5-phosphate + CO2 + NADH + H+ (R10221, EC 1.1.1.343). Catalysed by 6-phosphogluconate dehydrogenase: MMASJCM_0004, MMASJCM_2353.
4. D-Ribulose 5-phosphate <=> D-Xylulose 5-phosphate (R01529, EC 5.1.3.1). Catalysed by ribulose-phosphate 3-epimerase: MMASJCM_2768.
5. From the product of step 3: D-Ribulose 5-phosphate <=> D-Ribose 5-phosphate. D-Ribose 5-phosphate <=> D-Ribulose 5-phosphate (R01056, EC 5.3.1.6). Catalysed by ribose 5-phosphate isomerase B: MMASJCM_1597.
6. D-Ribose 5-phosphate + D-Xylulose 5-phosphate <=> Sedoheptulose 7-phosphate + D-Glyceraldehyde 3-phosphate. Sedoheptulose 7-phosphate + D-Glyceraldehyde 3-phosphate <=> D-Ribose 5-phosphate + D-Xylulose 5-phosphate (R01641, EC 2.2.1.1). Catalysed by transketolase: MMASJCM_2725.
7. Sedoheptulose 7-phosphate + D-Glyceraldehyde 3-phosphate <=> D-Erythrose 4-phosphate + D-Fructose 6-phosphate (R08575, EC 2.2.1.2). Catalysed by transaldolase: MMASJCM_2726.
8. D-Erythrose 4-phosphate + D-Xylulose 5-phosphate <=> D-Fructose 6-phosphate + D-Glyceraldehyde 3-phosphate. D-Fructose 6-phosphate + D-Glyceraldehyde 3-phosphate <=> D-Erythrose 4-phosphate + D-Xylulose 5-phosphate (R01067, EC 2.2.1.1). Catalysed by transketolase: MMASJCM_2725.
9. D-Fructose 6-phosphate <=> alpha-D-Glucose 6-phosphate. alpha-D-Glucose 6-phosphate <=> D-Fructose 6-phosphate (R13199, EC 5.3.1.9). Catalysed by glucose-6-phosphate isomerase: MMASJCM_1075.
10. alpha-D-Glucose 6-phosphate <=> beta-D-Glucose 6-phosphate (R02739, EC 5.3.1.9). Catalysed by glucose-6-phosphate isomerase: MMASJCM_1075.

Glycolysis (Embden-Meyerhof pathway), glucose => pyruvate (module M00001, complete in this genome):
1. alpha-D-Glucose => alpha-D-Glucose 6-phosphate. Polyphosphate + alpha-D-Glucose <=> Polyphosphate + alpha-D-Glucose 6-phosphate (R02189, EC 2.7.1.63). Catalysed by polyphosphate glucokinase: MMASJCM_3009.
2. alpha-D-Glucose 6-phosphate <=> D-Fructose 6-phosphate. Reaction R13199 (MMASJCM_1075), as in step 9 of module M00004.
3. D-Fructose 6-phosphate => D-Fructose 1,6-bisphosphate. ATP + D-Fructose 6-phosphate <=> ADP + D-Fructose 1,6-bisphosphate (R00756, EC 2.7.1.11). Catalysed by ATP-dependent phosphofructokinase / diphosphate-dependent phosphofructokinase: MMASJCM_3334.
4. D-Fructose 1,6-bisphosphate <=> Glycerone phosphate + D-Glyceraldehyde 3-phosphate (R01068, EC 4.1.2.13). Catalysed by fructose-bisphosphate aldolase, class II: MMASJCM_4353.
5. Glycerone phosphate <=> D-Glyceraldehyde 3-phosphate. D-Glyceraldehyde 3-phosphate <=> Glycerone phosphate (R01015, EC 5.3.1.1). Catalysed by triosephosphate isomerase (TIM): MMASJCM_2736.
6. D-Glyceraldehyde 3-phosphate <=> 3-Phospho-D-glyceroyl phosphate. D-Glyceraldehyde 3-phosphate + Orthophosphate + NAD+ <=> 3-Phospho-D-glyceroyl phosphate + NADH + H+ (R01061, EC 1.2.1.12). Catalysed by glyceraldehyde 3-phosphate dehydrogenase (phosphorylating): MMASJCM_2738.
7. 3-Phospho-D-glyceroyl phosphate <=> 3-Phospho-D-glycerate. ATP + 3-Phospho-D-glycerate <=> ADP + 3-Phospho-D-glyceroyl phosphate (R01512, EC 2.7.2.3). Catalysed by phosphoglycerate kinase: MMASJCM_2737.
8. 3-Phospho-D-glycerate <=> 2-Phospho-D-glycerate. 2-Phospho-D-glycerate <=> 3-Phospho-D-glycerate (R01518, EC 5.4.2.11). Catalysed by 2,3-bisphosphoglycerate-dependent phosphoglycerate mutase: MMASJCM_4133.
9. 2-Phospho-D-glycerate <=> Phosphoenolpyruvate. 2-Phospho-D-glycerate <=> Phosphoenolpyruvate + H2O (R00658, EC 4.2.1.11). Catalysed by enolase 1/2/3: MMASJCM_0306, MMASJCM_1175.
10. Phosphoenolpyruvate => Pyruvate. ATP + Pyruvate <=> ADP + Phosphoenolpyruvate (R00200, EC 2.7.1.40). Catalysed by pyruvate kinase: MMASJCM_2615.

Citrate cycle (TCA cycle, Krebs cycle) (module M00009, complete in this genome):
1. Acetyl-CoA + Oxaloacetate <=> Citrate. Citrate + CoA <=> Acetyl-CoA + H2O + Oxaloacetate (R00351, EC 2.3.3.1, 2.3.3.5). Catalysed by citrate synthase: MMASJCM_0849, MMASJCM_0861; 2-methylcitrate synthase: MMASJCM_4675.
2. Citrate => Isocitrate. Citrate <=> cis-Aconitate + H2O (R01325, EC 4.2.1.3). Catalysed by aconitate hydratase A / 2-methylisocitrate dehydratase: MMASJCM_2694. Then: Isocitrate <=> cis-Aconitate + H2O (R01900, EC 4.2.1.3). Catalysed by aconitate hydratase A / 2-methylisocitrate dehydratase: MMASJCM_2694. Alternatively: Citrate <=> Isocitrate (R01324, EC 4.2.1.3). Catalysed by aconitate hydratase A / 2-methylisocitrate dehydratase: MMASJCM_2694.
3. Isocitrate => 2-Oxoglutarate. Isocitrate + NADP+ <=> Oxalosuccinate + NADPH + H+ (R01899, EC 1.1.1.42). Catalysed by isocitrate dehydrogenase: MMASJCM_3687. Then: Oxalosuccinate <=> 2-Oxoglutarate + CO2 (R00268, EC 1.1.1.42). Catalysed by isocitrate dehydrogenase: MMASJCM_3687. Alternatively: Isocitrate + NADP+ <=> 2-Oxoglutarate + CO2 + NADPH + H+ (R00267, EC 1.1.1.42). Catalysed by isocitrate dehydrogenase: MMASJCM_3687.
4. 2-Oxoglutarate + Enzyme N6-(lipoyl)lysine => [Dihydrolipoyllysine-residue succinyltransferase] S-succinyldihydrolipoyllysine. 2-Oxoglutarate + Thiamin diphosphate <=> 3-Carboxy-1-hydroxypropyl-ThPP + CO2 (R00621, EC 1.2.4.2). Catalysed by multifunctional 2-oxoglutarate metabolism enzyme: MMASJCM_1413. Then: 3-Carboxy-1-hydroxypropyl-ThPP + Enzyme N6-(lipoyl)lysine <=> [Dihydrolipoyllysine-residue succinyltransferase] S-succinyldihydrolipoyllysine + Thiamin diphosphate (R03316, EC 1.2.4.2). Catalysed by multifunctional 2-oxoglutarate metabolism enzyme: MMASJCM_1413. Alternatively: 2-Oxoglutarate + Enzyme N6-(lipoyl)lysine <=> [Dihydrolipoyllysine-residue succinyltransferase] S-succinyldihydrolipoyllysine + CO2 (R01700, EC 1.2.4.2). Catalysed by multifunctional 2-oxoglutarate metabolism enzyme: MMASJCM_1413.
5. [Dihydrolipoyllysine-residue succinyltransferase] S-succinyldihydrolipoyllysine => Succinyl-CoA + Enzyme N6-(dihydrolipoyl)lysine. Succinyl-CoA + Enzyme N6-(dihydrolipoyl)lysine <=> CoA + [Dihydrolipoyllysine-residue succinyltransferase] S-succinyldihydrolipoyllysine (R02570, EC 2.3.1.61). Catalysed by multifunctional 2-oxoglutarate metabolism enzyme: MMASJCM_1413.
6. Enzyme N6-(dihydrolipoyl)lysine => Enzyme N6-(lipoyl)lysine. Enzyme N6-(dihydrolipoyl)lysine + NAD+ <=> Enzyme N6-(lipoyl)lysine + NADH + H+ (R07618, EC 1.8.1.4). Catalysed by dihydrolipoyl dehydrogenase: MMASJCM_4214.
* Alternative to steps 4-5: 2-Oxoglutarate <=> Succinyl-CoA. 2 Reduced ferredoxin + Succinyl-CoA + CO2 + 2 H+ <=> 2 Oxidized ferredoxin + 2-Oxoglutarate + CoA (R01197, EC 1.2.7.11, 1.2.7.3). Catalysed by 2-oxoglutarate/2-oxoacid ferredoxin oxidoreductase subunit alpha: MMASJCM_1617; 2-oxoglutarate/2-oxoacid ferredoxin oxidoreductase subunit beta: MMASJCM_1618.
7. Succinyl-CoA <=> Succinate. ATP + Succinate + CoA <=> ADP + Orthophosphate + Succinyl-CoA (R00405, EC 6.2.1.5). Catalysed by succinyl-CoA synthetase alpha subunit: MMASJCM_1081; succinyl-CoA synthetase beta subunit: MMASJCM_1080.
8. Succinate <=> Fumarate. Quinone + Succinate <=> Hydroquinone + Fumarate (R02164, EC 1.3.5.1). Catalysed by succinate dehydrogenase flavoprotein subunit: MMASJCM_3676, MMASJCM_4483; succinate dehydrogenase iron-sulfur subunit: MMASJCM_3677, MMASJCM_4484; succinate dehydrogenase cytochrome b subunit: MMASJCM_3674.
9. Fumarate <=> (S)-Malate. (S)-Malate <=> Fumarate + H2O (R01082, EC 4.2.1.2). Catalysed by fumarate hydratase, class II: MMASJCM_1275.
10. (S)-Malate => Oxaloacetate. (S)-Malate + Quinone <=> Oxaloacetate + Hydroquinone (R00361, EC 1.1.5.4). Catalysed by malate dehydrogenase (quinone): MMASJCM_2647, MMASJCM_3163.

Methylcitrate cycle (module M00982, complete in this genome):
1. Oxaloacetate + Propanoyl-CoA <=> 2-Methylcitrate. 2-Methylcitrate + CoA <=> Propanoyl-CoA + Oxaloacetate + H2O (R00931, EC 2.3.3.5). Catalysed by 2-methylcitrate synthase: MMASJCM_4675.
2. 2-Methylcitrate => 2-Methyl-trans-aconitate. Reaction R11263. No gene is listed for this step.
3. 2-Methyl-trans-aconitate => (Z)-But-2-ene-1,2,3-tricarboxylate. Reaction R11264. No gene is listed for this step.
* Alternative to steps 2-3: 2-Methylcitrate => (Z)-But-2-ene-1,2,3-tricarboxylate. 2-Methylcitrate <=> (Z)-But-2-ene-1,2,3-tricarboxylate + H2O (R04424, EC 4.2.1.79). Catalysed by 2-methylcitrate dehydratase: MMASJCM_4673.
4. (Z)-But-2-ene-1,2,3-tricarboxylate <=> (2S,3R)-3-Hydroxybutane-1,2,3-tricarboxylate. (2S,3R)-3-Hydroxybutane-1,2,3-tricarboxylate <=> (Z)-But-2-ene-1,2,3-tricarboxylate + H2O (R04425, EC 4.2.1.99). Catalysed by aconitate hydratase A / 2-methylisocitrate dehydratase: MMASJCM_2694.
5. (2S,3R)-3-Hydroxybutane-1,2,3-tricarboxylate <=> Succinate. (2S,3R)-3-Hydroxybutane-1,2,3-tricarboxylate <=> Pyruvate + Succinate (R00409, EC 4.1.3.30). Catalysed by isocitrate/methylisocitrate lyase: MMASJCM_4180; methylisocitrate lyase: MMASJCM_4674.
6. Succinate <=> Fumarate. Reaction R02164 (MMASJCM_3676, MMASJCM_4483, MMASJCM_3677, MMASJCM_4484, MMASJCM_3674), as in step 8 of module M00009.
7. Fumarate <=> (S)-Malate. Reaction R01082 (MMASJCM_1275), as in step 9 of module M00009.
8. (S)-Malate => Oxaloacetate. Reaction R00361 (MMASJCM_2647, MMASJCM_3163), as in step 10 of module M00009.

Glycine cleavage system (module M00621, complete in this genome):
1. Glycine + Lipoylprotein <=> [Protein]-S8-aminomethyldihydrolipoyllysine + CO2 (R03425, EC 1.4.4.2). Catalysed by glycine cleavage system P protein (glycine dehydrogenase): MMASJCM_2347.
2. [Protein]-S8-aminomethyldihydrolipoyllysine + Tetrahydrofolate <=> Dihydrolipoylprotein + 5,10-Methylenetetrahydrofolate + Ammonia (R04125, EC 2.1.2.10). Catalysed by glycine cleavage system T protein (aminomethyltransferase): MMASJCM_1963.
3. Dihydrolipoylprotein => Lipoylprotein. Dihydrolipoylprotein + NAD+ <=> Lipoylprotein + NADH + H+ (R03815, EC 1.8.1.4). Catalysed by dihydrolipoyl dehydrogenase: MMASJCM_4214.
4. From the substrate of step 2: Glycine + Tetrahydrofolate => Ammonia + 5,10-Methylenetetrahydrofolate. Glycine + Tetrahydrofolate + NAD+ <=> 5,10-Methylenetetrahydrofolate + Ammonia + CO2 + NADH + H+ (R01221, EC 1.4.1.27). Catalysed by glycine cleavage system P protein (glycine dehydrogenase): MMASJCM_2347; dihydrolipoyl dehydrogenase: MMASJCM_4214; glycine cleavage system T protein (aminomethyltransferase): MMASJCM_1963; glycine cleavage system H protein: MMASJCM_2342.

Serine biosynthesis, glycerate-3P => serine (module M00020, complete in this genome):
1. 3-Phospho-D-glycerate => 3-Phosphonooxypyruvate. 3-Phospho-D-glycerate + NAD+ <=> 3-Phosphonooxypyruvate + NADH + H+ (R01513, EC 1.1.1.95). Catalysed by D-3-phosphoglycerate dehydrogenase / 2-oxoglutarate reductase: MMASJCM_3311.
2. 3-Phosphonooxypyruvate => O-Phospho-L-serine. O-Phospho-L-serine + 2-Oxoglutarate <=> 3-Phosphonooxypyruvate + L-Glutamate (R04173, EC 2.6.1.52). Catalysed by phosphoserine aminotransferase: MMASJCM_0845.
3. O-Phospho-L-serine => L-Serine. O-Phospho-L-serine + H2O <=> L-Serine + Orthophosphate (R00582, EC 3.1.3.3). Catalysed by phosphoserine phosphatase: MMASJCM_3388.

Propanoyl-CoA metabolism, propanoyl-CoA => succinyl-CoA (module M00741, complete in this genome):
1. Propanoyl-CoA => (S)-Methylmalonyl-CoA. ATP + Propanoyl-CoA + HCO3- <=> ADP + Orthophosphate + (S)-Methylmalonyl-CoA (R01859, EC 6.4.1.3). Catalysed by acetyl-CoA/propionyl-CoA/long-chain acyl-CoA carboxylase, biotin carboxylase, biotin carboxyl carrier protein: MMASJCM_3642; acetyl-CoA/propionyl-CoA carboxylase carboxyl transferase subunit: MMASJCM_1794; propionyl-CoA/long-chain acyl-CoA carboxylase carboxyl transferase subunit: MMASJCM_3626; acyl-CoA carboxylase epsilon subunit: MMASJCM_3627.
2. (S)-Methylmalonyl-CoA => (R)-Methylmalonyl-CoA. (R)-Methylmalonyl-CoA <=> (S)-Methylmalonyl-CoA (R02765, EC 5.1.99.1). Catalysed by methylmalonyl-CoA/ethylmalonyl-CoA epimerase: MMASJCM_1481.
3. (R)-Methylmalonyl-CoA <=> Succinyl-CoA (R00833, EC 5.4.99.2). Catalysed by methylmalonyl-CoA mutase: MMASJCM_2674, MMASJCM_2675.

Phosphate acetyltransferase-acetate kinase pathway, acetyl-CoA => acetate (module M00579, complete in this genome):
1. Acetyl-CoA <=> Acetyl phosphate. Acetyl-CoA + Orthophosphate <=> CoA + Acetyl phosphate (R00230, EC 2.3.1.8). Catalysed by phosphate acetyltransferase: MMASJCM_4312.
2. Acetyl phosphate <=> Acetate. ATP + Acetate <=> ADP + Acetyl phosphate (R00315, EC 2.7.2.1). Catalysed by acetate kinase: MMASJCM_4311.

Reductive pentose phosphate cycle (Calvin cycle) (module M00165, partly present):
1. CO2 + D-Ribulose 1,5-bisphosphate => 3-Phospho-D-glycerate. Reaction R00024. No gene is listed for this step.
2. 3-Phospho-D-glycerate <=> 3-Phospho-D-glyceroyl phosphate. Reaction R01512 (MMASJCM_2737), as in step 7 of module M00001.
3. 3-Phospho-D-glyceroyl phosphate <=> D-Glyceraldehyde 3-phosphate. Reaction R01061 (MMASJCM_2738), as in step 6 of module M00001.
4. D-Glyceraldehyde 3-phosphate <=> Glycerone phosphate. Reaction R01015 (MMASJCM_2736), as in step 5 of module M00001.
5. D-Glyceraldehyde 3-phosphate + Glycerone phosphate <=> D-Fructose 1,6-bisphosphate. Reaction R01068 (MMASJCM_4353), as in step 4 of module M00001.
6. D-Fructose 1,6-bisphosphate => D-Fructose 6-phosphate. D-Fructose 1,6-bisphosphate + H2O <=> D-Fructose 6-phosphate + Orthophosphate (R00762, EC 3.1.3.11). Catalysed by fructose-1,6-bisphosphatase II: MMASJCM_1276.
7. D-Fructose 6-phosphate + D-Glyceraldehyde 3-phosphate <=> D-Erythrose 4-phosphate + D-Xylulose 5-phosphate. Reaction R01067 (MMASJCM_2725), as in step 8 of module M00004.
8. D-Erythrose 4-phosphate + Glycerone phosphate => Sedoheptulose 1,7-bisphosphate. Sedoheptulose 1,7-bisphosphate <=> Glycerone phosphate + D-Erythrose 4-phosphate (R01829, EC 4.1.2.13). Catalysed by fructose-bisphosphate aldolase, class II: MMASJCM_4353.
9. From the product of step 7: D-Erythrose 4-phosphate + D-Fructose 6-phosphate <=> Sedoheptulose 7-phosphate + D-Glyceraldehyde 3-phosphate. Reaction R08575 (MMASJCM_2726), as in step 7 of module M00004.
10. From the product of step 8: Sedoheptulose 1,7-bisphosphate => Sedoheptulose 7-phosphate. Reaction R01845. No gene is listed for this step.
11. Sedoheptulose 7-phosphate + D-Glyceraldehyde 3-phosphate <=> D-Ribose 5-phosphate + D-Xylulose 5-phosphate. Reaction R01641 (MMASJCM_2725), as in step 6 of module M00004.
12. D-Ribose 5-phosphate <=> D-Ribulose 5-phosphate. Reaction R01056 (MMASJCM_1597), as in step 5 of module M00004.
13. From the product of step 11: D-Xylulose 5-phosphate <=> D-Ribulose 5-phosphate. Reaction R01529 (MMASJCM_2768), as in step 4 of module M00004.
14. D-Ribulose 5-phosphate => D-Ribulose 1,5-bisphosphate. Reaction R01523. No gene is listed for this step.

Reductive citrate cycle (Arnon-Buchanan cycle) (module M00173, partly present):
1. Acetyl-CoA <=> Pyruvate. 2 Reduced ferredoxin + Acetyl-CoA + CO2 + 2 H+ <=> 2 Oxidized ferredoxin + Pyruvate + CoA (R01196, EC 1.2.7.11). Catalysed by 2-oxoglutarate/2-oxoacid ferredoxin oxidoreductase subunit alpha: MMASJCM_1617; 2-oxoglutarate/2-oxoacid ferredoxin oxidoreductase subunit beta: MMASJCM_1618.
2. Pyruvate => Phosphoenolpyruvate. ATP + Pyruvate + H2O <=> AMP + Phosphoenolpyruvate + Orthophosphate (R00199, EC 2.7.9.2). Catalysed by pyruvate, water dikinase: MMASJCM_0974. Alternatively: ATP + Pyruvate + Orthophosphate <=> AMP + Phosphoenolpyruvate + Diphosphate (R00206, EC 2.7.9.1). Catalysed by pyruvate, orthophosphate dikinase: MMASJCM_0971.
3. Phosphoenolpyruvate => Oxaloacetate. Reaction R00345. No gene is listed for this step.
* Alternative to steps 2-3: Pyruvate => Oxaloacetate. ATP + Pyruvate + HCO3- <=> ADP + Orthophosphate + Oxaloacetate (R00344, EC 6.4.1.1). Catalysed by pyruvate carboxylase: MMASJCM_3274.
4. Oxaloacetate <=> (S)-Malate. Reaction R00342. No gene is listed for this step.
5. (S)-Malate <=> Fumarate. Reaction R01082 (MMASJCM_1275), as in step 9 of module M00009.
6. Fumarate <=> Succinate. Reaction R02164 (MMASJCM_3676, MMASJCM_4483, MMASJCM_3677, MMASJCM_4484, MMASJCM_3674), as in step 8 of module M00009.
7. Succinate <=> Succinyl-CoA. Reaction R00405 (MMASJCM_1081, MMASJCM_1080), as in step 7 of module M00009.
8. Succinyl-CoA <=> 2-Oxoglutarate. Reaction R01197 (MMASJCM_1617, MMASJCM_1618), as in the alternative to steps 4-5 of module M00009.
9. 2-Oxoglutarate <=> Isocitrate. Reaction R00267 (MMASJCM_3687), as in step 3 of module M00009.
10. Isocitrate => cis-Aconitate. Reaction R01900 (MMASJCM_2694), as in step 2 of module M00009.
11. cis-Aconitate => Citrate. Reaction R01325 (MMASJCM_2694), as in step 2 of module M00009.
12. Citrate => (3S)-Citryl-CoA. Reaction R01322. No gene is listed for this step.
13. (3S)-Citryl-CoA => Oxaloacetate + Acetyl-CoA. Reaction R00354. No gene is listed for this step.

Glyoxylate cycle (module M00012, partly present):
1. Acetyl-CoA + Oxaloacetate <=> Citrate. Reaction R00351 (MMASJCM_0849, MMASJCM_0861, MMASJCM_4675), as in step 1 of module M00009.
2. Citrate => cis-Aconitate. Reaction R01325 (MMASJCM_2694), as in step 2 of module M00009.
3. cis-Aconitate => Isocitrate. Reaction R01900 (MMASJCM_2694), as in step 2 of module M00009.
4. Isocitrate => Glyoxylate. Isocitrate <=> Succinate + Glyoxylate (R00479, EC 4.1.3.1). Catalysed by isocitrate/methylisocitrate lyase: MMASJCM_4180.
5. Acetyl-CoA + Glyoxylate <=> (S)-Malate. (S)-Malate + CoA <=> Acetyl-CoA + H2O + Glyoxylate (R00472, EC 2.3.3.9). Catalysed by malate synthase: MMASJCM_2349.
6. (S)-Malate <=> Oxaloacetate. Reaction R00342. No gene is listed for this step.

Further reactions:
* Acetyl-CoA => Malonyl-CoA. ATP + Acetyl-CoA + HCO3- <=> ADP + Orthophosphate + Malonyl-CoA (R00742, EC 6.4.1.2). Catalysed by acetyl-CoA carboxylase biotin carboxyl carrier protein: MMASJCM_3562; acetyl-CoA/propionyl-CoA/long-chain acyl-CoA carboxylase, biotin carboxylase, biotin carboxyl carrier protein: MMASJCM_3642; acetyl-CoA/propionyl-CoA carboxylase carboxyl transferase subunit: MMASJCM_1794.
* 3-Hydroxypropionyl-CoA => Propenoyl-CoA. 3-Hydroxypropionyl-CoA <=> Propenoyl-CoA + H2O (R03045, EC 4.2.1.17). Catalysed by 3-hydroxyacyl-CoA dehydrogenase / enoyl-CoA hydratase / 3-hydroxybutyryl-CoA epimerase: MMASJCM_0797.
* Crotonoyl-CoA <=> (S)-3-Hydroxybutanoyl-CoA. (S)-3-Hydroxybutanoyl-CoA <=> Crotonoyl-CoA + H2O (R03026, EC 4.2.1.17). Catalysed by 3-hydroxyacyl-CoA dehydrogenase / enoyl-CoA hydratase / 3-hydroxybutyryl-CoA epimerase: MMASJCM_0797.
* (S)-3-Hydroxybutanoyl-CoA <=> Acetoacetyl-CoA. (S)-3-Hydroxybutanoyl-CoA + NAD+ <=> Acetoacetyl-CoA + NADH + H+ (R01975, EC 1.1.1.35). Catalysed by 3-hydroxyacyl-CoA dehydrogenase / enoyl-CoA hydratase / 3-hydroxybutyryl-CoA epimerase: MMASJCM_0797.
* Acetoacetyl-CoA <=> Acetyl-CoA. 2 Acetyl-CoA <=> CoA + Acetoacetyl-CoA (R00238, EC 2.3.1.9). Catalysed by acetyl-CoA C-acetyltransferase: MMASJCM_0437, MMASJCM_0782, MMASJCM_0796, MMASJCM_1014, MMASJCM_1016, MMASJCM_1218, MMASJCM_1482, MMASJCM_3842, MMASJCM_4254, MMASJCM_4504.
* (2S)-Ethylmalonyl-CoA <=> (2R)-Ethylmalonyl-CoA (R09979, EC 5.1.99.1). Catalysed by methylmalonyl-CoA/ethylmalonyl-CoA epimerase: MMASJCM_1481.
* Hydrogen peroxide => Oxygen. 2 Hydrogen peroxide <=> Oxygen + 2 H2O (R00009, EC 1.11.1.6). Catalysed by catalase: MMASJCM_0342, MMASJCM_1759, MMASJCM_2477.
* Glycine => L-Serine. 5,10-Methylenetetrahydrofolate + Glycine + H2O <=> Tetrahydrofolate + L-Serine (R00945, EC 2.1.2.1). Catalysed by glycine hydroxymethyltransferase: MMASJCM_1263.
* (S)-Malate <=> Pyruvate. (S)-Malate + NAD+ <=> Pyruvate + CO2 + NADH + H+ (R00214, EC 1.1.1.38). Catalysed by malate dehydrogenase (oxaloacetate-decarboxylating): MMASJCM_1404.
* Acetate => Acetyl-CoA. ATP + Acetate + CoA <=> AMP + Diphosphate + Acetyl-CoA (R00235, EC 6.2.1.1). Catalysed by acetyl-CoA synthetase: MMASJCM_0418.
* 10-Formyltetrahydrofolate => 5,10-Methenyltetrahydrofolate. 5,10-Methenyltetrahydrofolate + H2O <=> 10-Formyltetrahydrofolate + H+ (R01655, EC 3.5.4.9). Catalysed by methylenetetrahydrofolate dehydrogenase (NADP+) / methenyltetrahydrofolate cyclohydrolase: MMASJCM_3693.
* 5,10-Methenyltetrahydrofolate => 5,10-Methylenetetrahydrofolate. 5,10-Methylenetetrahydrofolate + NADP+ <=> 5,10-Methenyltetrahydrofolate + NADPH (R01220, EC 1.5.1.5). Catalysed by methylenetetrahydrofolate dehydrogenase (NADP+) / methenyltetrahydrofolate cyclohydrolase: MMASJCM_3693.
* 5,10-Methylenetetrahydrofolate => 5-Methyltetrahydrofolate. 5-Methyltetrahydrofolate + NAD+ <=> 5,10-Methylenetetrahydrofolate + NADH + H+ (R07168, EC 1.5.1.54). Catalysed by methylenetetrahydrofolate reductase (NADH): MMASJCM_2007.
* 3-Oxopropanoate => Acetyl-CoA. 3-Oxopropanoate + CoA + NAD+ <=> Acetyl-CoA + CO2 + NADH + H+ (R00705, EC 1.2.1.18, 1.2.1.27). Catalysed by malonate-semialdehyde dehydrogenase (acetylating) / methylmalonate-semialdehyde dehydrogenase: MMASJCM_1215.
* 3-Oxopropanoate => Acetyl-CoA. 3-Oxopropanoate + CoA + NADP+ <=> Acetyl-CoA + CO2 + NADPH + H+ (R00706, EC 1.2.1.18). Catalysed by malonate-semialdehyde dehydrogenase (acetylating) / methylmalonate-semialdehyde dehydrogenase: MMASJCM_1215.
* Glycerone => Glycerone phosphate. ATP + Glycerone <=> ADP + Glycerone phosphate (R01011, EC 2.7.1.29). Catalysed by triose/dihydroxyacetone kinase / FAD-AMP lyase (cyclizing): MMASJCM_0197.
* D-Ribose 5-phosphate <=> 5-Phospho-alpha-D-ribose 1-diphosphate. ATP + D-Ribose 5-phosphate <=> AMP + 5-Phospho-alpha-D-ribose 1-diphosphate (R01049, EC 2.7.6.1). Catalysed by ribose-phosphate pyrophosphokinase: MMASJCM_0955, MMASJCM_1157.
* Pyruvate => Acetyl-CoA. Pyruvate + CoA + NAD+ <=> Acetyl-CoA + CO2 + NADH + H+ (R00209, EC 1.2.1.104). Catalysed by pyruvate dehydrogenase E1 component: MMASJCM_1802; dihydrolipoyl dehydrogenase: MMASJCM_4214; pyruvate dehydrogenase E2 component (dihydrolipoyllysine-residue acetyltransferase): MMASJCM_1958.
* (S)-3-Hydroxybutanoyl-CoA <=> Acetoacetyl-CoA. (S)-3-Hydroxybutanoyl-CoA + NADP+ <=> Acetoacetyl-CoA + NADPH + H+ (R01976, EC 1.1.1.157). Catalysed by 3-hydroxybutyryl-CoA dehydrogenase: MMASJCM_0751, MMASJCM_4179.
* 2-Oxoglutarate => Succinyl-CoA. 2-Oxoglutarate + CoA + NAD+ <=> Succinyl-CoA + CO2 + NADH + H+ (R08549, EC 1.2.1.105). Catalysed by dihydrolipoyl dehydrogenase: MMASJCM_4214; multifunctional 2-oxoglutarate metabolism enzyme: MMASJCM_1413.
* alpha-D-Glucose 6-phosphate <=> beta-D-Fructose 6-phosphate (R02740, EC 5.3.1.9). Catalysed by glucose-6-phosphate isomerase: MMASJCM_1075.
* L-Serine => Ammonia + Pyruvate. L-Serine <=> Pyruvate + Ammonia (R00220, EC 4.3.1.19). Catalysed by threonine dehydratase: MMASJCM_1226, MMASJCM_2657.
* Formate => CO2. Formate + NAD+ <=> H+ + CO2 + NADH (R00519, EC 1.17.1.9). Catalysed by formate dehydrogenase: MMASJCM_0913; formate dehydrogenase major subunit: MMASJCM_2899.
* D-Gluconic acid => 6-Phospho-D-gluconate. ATP + D-Gluconic acid <=> ADP + 6-Phospho-D-gluconate (R01737, EC 2.7.1.12). Catalysed by gluconokinase: MMASJCM_3633.
* Formaldehyde => Formate. S-(Hydroxymethyl)glutathione + NAD+ <=> S-Formylglutathione + NADH + H+ (R06983, EC 1.1.1.284). Catalysed by S-(hydroxymethyl)glutathione dehydrogenase / alcohol dehydrogenase: MMASJCM_4615.
* Formamide => Formate + Ammonia. Formamide + H2O <=> Formate + Ammonia (R00524, EC 3.5.1.49). Catalysed by formamidase: MMASJCM_0576.

Modules complete in this genome:
* Serine biosynthesis, glycerate-3P => serine (M00020)
* Citrate cycle, first carbon oxidation, oxaloacetate => 2-oxoglutarate (M00010)
* Citrate cycle, second carbon oxidation, 2-oxoglutarate => oxaloacetate (M00011)
* Glycolysis, core module involving three-carbon compounds (M00002)
* Pentose phosphate pathway (Pentose phosphate cycle) (M00004)
* PRPP biosynthesis, ribose-5P => PRPP (M00005)
* Pentose phosphate pathway, oxidative phase, glucose-6P => ribulose-5P (M00006)
* Glycolysis (Embden-Meyerhof pathway), glucose => pyruvate (M00001)
* Pentose phosphate pathway, non-oxidative phase, fructose-6P => ribose-5P (M00007)
* Citrate cycle (TCA cycle, Krebs cycle) (M00009)
* Propanoyl-CoA metabolism, propanoyl-CoA => succinyl-CoA (M00741)
* Glycine cleavage system (M00621)
* Phosphate acetyltransferase-acetate kinase pathway, acetyl-CoA => acetate (M00579)
* Pyruvate oxidation, pyruvate => acetyl-CoA (M00307)
* Methylcitrate cycle (M00982)
